One subsystem of Lactobacillus casei strain B900021 (Tjmoutinho/Lactobacillus), a genome-scale metabolic model of Lacticaseibacillus casei: 3 reactions and 2 genes.
The model file names no subsystems; reactions are grouped by the subsystem or pathway that their identifiers have in BiGG, VMH, KEGG or MetaCyc, so a group may be only a fragment of its pathway.

1. ATP:riboflavin 5'-phosphotransferase, EC 2.7.1.26
   ATP + Riboflavin <=> ADP + FMN + H+  (cytosol)
   Genes: 1582__SBML_DOTPSBML_DOT__peg_._950 and 1582__SBML_DOTPSBML_DOT__peg_._950

2. ATP:FMN adenylyltransferase, EC 2.7.7.2
   ATP + FMN => PPi + FAD  (cytosol)
   Genes: 1582__SBML_DOTPSBML_DOT__peg_._950 and 1582__SBML_DOTPSBML_DOT__peg_._950

3. 2,5-Diamino-6-hydroxy-4-(5-phosphoribosylamino)-pyrimidine 2-aminohydrolase, EC 3.5.4.26
   H2O + H+ + 2,5-Diamino-6-(5'-phosphoribosylamino)-4-pyrimidineone => NH3 + 5-Amino-6--5-phosphoribosylaminouracil  (cytosol)
   Genes: 1582__SBML_DOTPSBML_DOT__peg_._1342

Subsystem: Riboflavin metabolism